# Ribosome - Moraxella catarrhalis BBH18
KEGG pathway mct03010
Organism: Moraxella catarrhalis BBH18 (Prokaryotes > Bacteria > other Gammaproteobacteria > Moraxella)
Projected from a reference pathway through KEGG orthologs, so not all of it need apply to this organism.
Class: Genetic Information Processing > Translation

Genes:
* MCR_1955: 16S ribosomal RNA [K01977]
* MCR_1960: 16S ribosomal RNA [K01977]
* MCR_1963: 16S ribosomal RNA [K01977]
* MCR_1966: 16S ribosomal RNA [K01977]
* MCR_1956: 23S ribosomal RNA [K01980]
* MCR_1959: 23S ribosomal RNA [K01980]
* MCR_1962: 23S ribosomal RNA [K01980]
* MCR_1965: 23S ribosomal RNA [K01980]
* MCR_1957: 5S ribosomal RNA [K01985]
* MCR_1958: 5S ribosomal RNA [K01985]
* MCR_1961: 5S ribosomal RNA [K01985]
* MCR_1964: 5S ribosomal RNA [K01985]
* rplA (MCR_0254): large subunit ribosomal protein L1 [K02863]
* rplJ (MCR_0255): large subunit ribosomal protein L10 [K02864]
* rplK (MCR_0253): large subunit ribosomal protein L11 [K02867]
* rplM (MCR_1353): large subunit ribosomal protein L13 [K02871]
* rplN (MCR_1575): large subunit ribosomal protein L14 [K02874]
* rplO (MCR_1566): large subunit ribosomal protein L15 [K02876]
* rplP (MCR_1578): large subunit ribosomal protein L16 [K02878]
* rplQ (MCR_1560): large subunit ribosomal protein L17 [K02879]
* rplR (MCR_1569): large subunit ribosomal protein L18 [K02881]
* rplS (MCR_0391): large subunit ribosomal protein L19 [K02884]
* rplB (MCR_1582): large subunit ribosomal protein L2 [K02886]
* rplT (MCR_0130): large subunit ribosomal protein L20 [K02887]
* rplU (MCR_0572): large subunit ribosomal protein L21 [K02888]
* rplV (MCR_1580): large subunit ribosomal protein L22 [K02890]
* rplW (MCR_1583): large subunit ribosomal protein L23 [K02892]
* rplX (MCR_1574): large subunit ribosomal protein L24 [K02895]
* rplY (MCR_1603): large subunit ribosomal protein L25 [K02897]
* rpmA (MCR_0573): large subunit ribosomal protein L27 [K02899]
* rpmB (MCR_0581): large subunit ribosomal protein L28 [K02902]
* rpmC (MCR_1577): large subunit ribosomal protein L29 [K02904]
* rplC (MCR_1585): large subunit ribosomal protein L3 [K02906]
* rpmD (MCR_1567): large subunit ribosomal protein L30 [K02907]
* rpmE (MCR_0143): large subunit ribosomal protein L31 [K02909]
* rpmF (MCR_1556): large subunit ribosomal protein L32 [K02911]
* rpmG (MCR_0580): large subunit ribosomal protein L33 [K02913]
* rpmH (MCR_0001): large subunit ribosomal protein L34 [K02914]
* rpmI (MCR_0129): large subunit ribosomal protein L35 [K02916]
* rpmJ (MCR_1478): large subunit ribosomal protein L36 [K02919]
* rplD (MCR_1584): large subunit ribosomal protein L4 [K02926]
* rplE (MCR_1573): large subunit ribosomal protein L5 [K02931]
* rplF (MCR_1570): large subunit ribosomal protein L6 [K02933]
* rplL (MCR_0256): large subunit ribosomal protein L7/L12 [K02935]
* rplI (MCR_1274): large subunit ribosomal protein L9 [K02939]
* rpsA (MCR_0868): small subunit ribosomal protein S1 [K02945]
* rpsJ (MCR_1586): small subunit ribosomal protein S10 [K02946]
* rpsK (MCR_1563): small subunit ribosomal protein S11 [K02948]
* rpsL (MCR_0226): small subunit ribosomal protein S12 [K02950]
* rpsM (MCR_1564): small subunit ribosomal protein S13 [K02952]
* rpsN (MCR_1572): small subunit ribosomal protein S14 [K02954]
* rpsO (MCR_1760): small subunit ribosomal protein S15 [K02956]
* rpsP (MCR_0388): small subunit ribosomal protein S16 [K02959]
* rpsQ (MCR_1576): small subunit ribosomal protein S17 [K02961]
* rpsR (MCR_1275): small subunit ribosomal protein S18 [K02963]
* rpsS (MCR_1581): small subunit ribosomal protein S19 [K02965]
* rpsB (MCR_0276): small subunit ribosomal protein S2 [K02967]
* rpsT (MCR_1061): small subunit ribosomal protein S20 [K02968]
* rpsU (MCR_1601): small subunit ribosomal protein S21 [K02970]
* rpsC (MCR_1579): small subunit ribosomal protein S3 [K02982]
* rpsD (MCR_1562): small subunit ribosomal protein S4 [K02986]
* rpsE (MCR_1568): small subunit ribosomal protein S5 [K02988]
* rpsF (MCR_1276): small subunit ribosomal protein S6 [K02990]
* rpsG (MCR_0227): small subunit ribosomal protein S7 [K02992]
* rpsH (MCR_1571): small subunit ribosomal protein S8 [K02994]
* rpsI (MCR_1354): small subunit ribosomal protein S9 [K02996]
